One subsystem of 2702.425 (emmamglass/bacterialvaginosis_interactions), a genome-scale metabolic model of Gardnerella vaginalis: 3 reactions and 5 genes.
The model file names no subsystems; reactions are grouped by the subsystem or pathway that their identifiers have in BiGG, VMH, KEGG or MetaCyc, so a group may be only a fragment of its pathway.
Gene identifiers with a prefix, such as sgo:SGO_0459, appear to be sequence matches in KEGG and can belong to other species.

1. N-Succinyl-LL-2,6-diaminoheptanedioate amidohydrolase, EC 3.5.1.18
   N-Succinyl-L-2,6-diaminopimelate + H2O ⇌ Succinate + LL-2,6-Diaminopimelate  (cytosol)
   Genes: sgo:SGO_0459

2. Udp-N-Acetylmuramoyl-L-Alanyl-D-Glutamate:(L)-Meso-2,6-Diaminoheptanedioate Gamma-Ligase (Adp-Forming), EC 6.3.2.13
   meso-2,6-Diaminopimelate + UDP-N-acetylmuramoyl-L-alanyl-D-glutamate + ATP → UDP-N-acetylmuramoyl-L-alanyl-D-gamma-glutamyl-meso-2-6-diaminopimelate + ADP + Phosphate + H+  (cytosol)
   Genes: bad:BAD_1085 or sanw:G7063_06460

3. UDP-N-acetylmuramoyl-L-alanyl-D-glutamyl-meso-2,6-diaminopimeloyl-D-alanyl-D-alanine synthetase, EC 6.3.2.10, 6.3.2.15
   Ala-Ala + UDP-N-acetylmuramoyl-L-alanyl-D-gamma-glutamyl-meso-2-6-diaminopimelate + ATP ⇌ UDP-N-acetylmuramoyl-L-alanyl-D-glutamyl-6-carboxy-L-lysyl-D-alanyl- D-alanine + ADP + Phosphate + H+  (cytosol)
   Genes: gvh:HMPREF9231_1087 or slac:SKTS_14590

Subsystem: Lysine biosynthesis